One subsystem of Lactobacillus plantarum strain P86 (Tjmoutinho/Lactobacillus), a genome-scale metabolic model of Lactiplantibacillus plantarum: 3 reactions and 2 genes.
The model file names no subsystems; reactions are grouped by the subsystem or pathway that their identifiers have in BiGG, VMH, KEGG or MetaCyc, so a group may be only a fragment of its pathway.

- H2O + GTP → Formate + H+ + 7,8-Dihydroneopterin 3'-triphosphate in the cytosol. GTP 7,8-8,9-dihydrolase (EC 3.5.4.16), encoded by 1590_._333_._peg_._2696 or 1590_._333_._peg_._201.
- 1-4-Dihydroxy-2-naphthoate + Farnesylfarnesylgeraniol → CO2 + PPi + 2-Demethylmenaquinol 8 in the cytosol. 1,4-dihydroxy-2-naphthoate octaprenyltransferase (EC 2.5.1.74), no gene assigned.
- S-Adenosyl-L-methionine + 2-Demethylmenaquinol 8 → S-Adenosyl-homocysteine + H+ + Menaquinol 8 in the cytosol. S-adenosylmethione:2-demthylmenaquinole methyltransferase (menaquinone 8) (EC 2.1.1.163), no gene assigned.

Genes: 1590_._333_._peg_._2696, 1590_._333_._peg_._201

Subsystem: superpathway of chorismate metabolism